SGB_008 (petemeng/metagenomics-best-practices): pyrimidine deoxyribonucleotide phosphorylation
Organism: an organism or community that the file does not name
12 reactions and 1 gene.

- ATP + 2'-Deoxy-5-hydroxymethylcytidine-5'-diphosphate <=> ADP + 2'-Deoxy-5-hydroxymethylcytidine-5'-triphosphate in the cytosol. ATP:2'-deoxy-5-hydroxymethylcytidine-5'-diphosphate phosphotransferase (EC 2.7.4.6), encoded by SGB_008__k141_7875_3. KEGG R00139; MetaNetX MNXR106405.
- ATP + UDP <=> ADP + UTP in the cytosol. ATP:UDP phosphotransferase (EC 2.7.4.6), encoded by SGB_008__k141_7875_3. KEGG R00156; MetaNetX MNXR101935.
- ATP + GDP <=> ADP + GTP in the cytosol. ATP:GDP phosphotransferase (EC 2.7.4.6), encoded by SGB_008__k141_7875_3. KEGG R00330; MetaNetX MNXR96119.
- ATP + NDP <=> ADP + NTP in the cytosol. ATP:nucleoside-diphosphate phosphotransferase (EC 2.7.4.6), encoded by SGB_008__k141_7875_3. KEGG R00331; MetaNetX MNXR106478.
- ATP + CDP <=> ADP + CTP in the cytosol. ATP:CDP phosphotransferase (EC 2.7.4.6), encoded by SGB_008__k141_7875_3. KEGG R00570; MetaNetX MNXR101936.
- ATP + IDP <=> ADP + ITP in the cytosol. ATP:IDP phosphotransferase (EC 2.7.4.6), encoded by SGB_008__k141_7875_3. KEGG R00722; MetaNetX MNXR101941.
- ATP + dADP <=> ADP + dATP in the cytosol. ATP:dADP phosphotransferase (EC 2.7.4.6), encoded by SGB_008__k141_7875_3. KEGG R01137; MetaNetX MNXR101940.
- ATP + dGDP <=> ADP + dGTP in the cytosol. ATP:dGDP phosphotransferase (EC 2.7.4.6), encoded by SGB_008__k141_7875_3. KEGG R01857; MetaNetX MNXR96118.
- ATP + dTDP <=> ADP + TTP in the cytosol. ATP:dTDP phosphotransferase (EC 2.7.4.6), encoded by SGB_008__k141_7875_3. KEGG R02093; MetaNetX MNXR101937.
- ATP + dCDP <=> ADP + dCTP in the cytosol. ATP:dCDP phosphotransferase (EC 2.7.4.6), encoded by SGB_008__k141_7875_3. KEGG R02326; MetaNetX MNXR101939.
- ATP + dUDP <=> ADP + dUTP in the cytosol. ATP:dUDP phosphotransferase (EC 2.7.4.6), encoded by SGB_008__k141_7875_3. KEGG R02331; MetaNetX MNXR101938.
- ATP + dIDP <=> ADP + dITP in the cytosol. ATP:dIDP phosphotransferase (EC 2.7.4.6), encoded by SGB_008__k141_7875_3. KEGG R03530; MetaNetX MNXR101934.